Histidine metabolism in Frankia sp. (strain CcI3)
Subsystem of Path2Models BMID000000141196, a genome-scale metabolic model of Frankia sp. (strain CcI3). It holds 13 reactions and 30 genes.
The model assigns no subsystems; reactions are grouped by the KEGG pathway of their KEGG reaction, so a group may be only a fragment of its pathway. Arrows are two-way because the pipeline did not curate directions.

1. 1-(5-phospho-D-ribosyl)-ATP:diphosphate phospho-alpha-D-ribosyl-transferase (MNXR55088_i), EC 2.4.2.17
   ATP + 5-phosphoribosyl diphosphate <-> diphosphate(3-) + 1-(5-phospho-D-ribosyl)-ATP  (intracellular)
   Genes: Francci3_4316 or MetaCyc_GI1F_4378_MONOMER
   KEGG R01071

2. Phosphoribosyl-ATP pyrophosphohydrolase (MNXR4426_i), EC 3.6.1.31
   H(+) + diphosphate(3-) + 1-(5-phosphoribosyl)-5'-AMP <-> 1-(5-phospho-D-ribosyl)-ATP + H2O  (intracellular)
   Genes: Francci3_4317 or MetaCyc_GI1F_4379_MONOMER
   KEGG R04035

3. 5-Amino-2-oxopentanoate:2-oxoglutarate aminotransferase (MNXR31722_i), EC 2.6.1.9
   3-(imidazol-4-yl)-2-oxopropyl phosphate(2-) + L-glutamate <-> L-histidinol phosphate(1-) + 2-oxoglutarate  (intracellular)
   Genes: Francci3_1862 or Francci3_3026 or MetaCyc_GI1F_3061_MONOMER
   KEGG R03243

4. L-Histidinol-phosphate phosphohydrolase (MNXR2969_i), EC 3.1.3.15
   L-histidinol(1+) + phosphate <-> L-histidinol phosphate(1-) + H2O  (intracellular)
   Genes: Francci3_3773 or MetaCyc_GI1F_3823_MONOMER
   KEGG R03013

5. D-erythro-1-(Imidazol-4-yl)glycerol 3-phosphate hydro-lyase (MNXR3090_i), EC 4.2.1.19
   3-(imidazol-4-yl)-2-oxopropyl phosphate(2-) + H2O <-> D-erythro-1-(imidazol-4-yl)glycerol 3-phosphate(2-)  (intracellular)
   Genes: Francci3_3025 or MetaCyc_GI1F_3060_MONOMER
   KEGG R03457

6. R04558 (MNXR31741_i), EC 2.4.2.-, 4.1.3.-
   H(+) + D-erythro-1-(imidazol-4-yl)glycerol 3-phosphate(2-) + 5-amino-1-(5-phospho-D-ribosyl)imidazole-4-carboxamide(2-) + L-glutamate <-> 5-[(5-phospho-1-deoxy-D-ribulos-1-ylimino)methylamino]-1-(5-phospho-D-ribosyl)imidazole-4-carboxamide + L-glutamine zwitterion  (intracellular)
   Genes: Francci3_3022 or Francci3_3024 or MetaCyc_GI1F_3057_MONOMER or MetaCyc_GI1F_3059_MONOMER
   KEGG R04558

7. N-(5'-Phospho-D-ribosylformimino)-5-amino-1- (5''-phospho-D-ribosyl)-4-imidazolecarboxamide ketol-isomerase (MNXR4439_i), EC 5.3.1.16
   1-(5-phospho-D-ribosyl)-5-[(5-phospho-D-ribosylamino)methylideneamino]imidazole-4-carboxamide(4-) <-> 5-[(5-phospho-1-deoxy-D-ribulos-1-ylimino)methylamino]-1-(5-phospho-D-ribosyl)imidazole-4-carboxamide  (intracellular)
   Genes: Francci3_3023 or MetaCyc_GI1F_3058_MONOMER
   KEGG R04640

8. 1-(5-phospho-D-ribosyl)-AMP 1,6-hydrolase (MNXR4424_i), EC 3.5.4.19
   1-(5-phospho-D-ribosyl)-5-[(5-phospho-D-ribosylamino)methylideneamino]imidazole-4-carboxamide(4-) <-> 1-(5-phosphoribosyl)-5'-AMP + H2O  (intracellular)
   Genes: Francci3_3021 or MetaCyc_GI1F_3056_MONOMER
   KEGG R04037

9. S-adenosyl-L-methionine:L-histidine N-methyltransferase (MNXR790_i), EC 2.1.1.-
   H(+) + S-adenosyl-L-homocysteine + N(pros)-methyl-L-histidine <-> L-histidine zwitterion + S-adenosyl-L-methionine  (intracellular)
   Genes: Francci3_0846 or Francci3_1325 or Francci3_2411
   KEGG R01159

10. L-histidine carboxy-lyase (histamine-forming) (MNXR2964_i), EC 4.1.1.22, 4.1.1.28
   H(+) + L-histidine zwitterion <-> CO(2) + histaminium  (intracellular)
   Genes: Francci3_2867
   KEGG R01167

11. L-histidinal:NAD+ oxidoreductase (MNXR59227_i), EC 1.1.1.23
   H2O + L-histidinal + NAD(+) <-> 2 H(+) + NADH(2-) + L-histidine zwitterion  (intracellular)
   Genes: Francci3_3027 or MetaCyc_GI1F_3062_MONOMER
   KEGG R01163

12. Imidazole acetaldehyde:NAD+ oxidoreductase (MNXR3098_i), EC 1.2.1.3
   2 H(+) + NADH(2-) + imidazole-4-acetate <-> imidazole-4-acetaldehyde + H2O + NAD(+)  (intracellular)
   Genes: Francci3_2784 or Francci3_2872 or Francci3_2944 or MetaCyc_GI1F_2818_MONOMER or MetaCyc_GI1F_2978_MONOMER
   KEGG R04065

13. L-Histidinol:NAD+ oxidoreductase (MNXR58251_i), EC 1.1.1.23
   H(+) + NADH(2-) + L-histidinal <-> L-histidinol(1+) + NAD(+)  (intracellular)
   Genes: Francci3_3027 or MetaCyc_GI1F_3062_MONOMER
   KEGG R03012

Genes: Francci3_2867, Francci3_2784, Francci3_2872, Francci3_2944, MetaCyc_GI1F_2818_MONOMER, MetaCyc_GI1F_2978_MONOMER, Francci3_4316, MetaCyc_GI1F_4378_MONOMER, Francci3_3027, MetaCyc_GI1F_3062_MONOMER, Francci3_3773, MetaCyc_GI1F_3823_MONOMER, Francci3_1862, Francci3_3026, MetaCyc_GI1F_3061_MONOMER, Francci3_3025, MetaCyc_GI1F_3060_MONOMER, Francci3_3023, MetaCyc_GI1F_3058_MONOMER, Francci3_3021, MetaCyc_GI1F_3056_MONOMER, Francci3_4317, MetaCyc_GI1F_4379_MONOMER, Francci3_3022, Francci3_3024, MetaCyc_GI1F_3057_MONOMER, MetaCyc_GI1F_3059_MONOMER, Francci3_0846, Francci3_1325, Francci3_2411